Leucine Biosynthesis (SMP0394237)

Organism: Prevotella disiens FB035-09AN
Category: Metabolite Pathway / Metabolic
Propagated by homology from SMP0000831

Description
Leucine biosynthesis involves a five-step conversion process starting with the valine precursor 2-keto-isovalerate interacting with acetyl-CoA and water through a 2-isopropylmalate synthase resulting in Coenzyme A, hydrogen Ion and 2-isopropylmalic acid. The latter compound reacts with isopropylmalate isomerase which dehydrates the compound resulting in a Isopropylmaleate. This compound reacts with water through a isopropylmalate isomerase resulting in 3-isopropylmalate. This compound interacts with a NAD-driven D-malate / 3-isopropylmalate dehydrogenase results in 2-isopropyl-3-oxosuccinate. This compound interacts spontaneously with hydrogen resulting in the release of carbon dioxide and ketoleucine. Ketoleucine interacts in a reversible reaction with L-glutamic acid through a branched-chain amino-acid aminotransferase resulting in Oxoglutaric acid and L-leucine. L-leucine can then be exported outside the cytoplasm through a transporter: L-amino acid efflux transporter. In the final step, ketoleucine can be catalyzed to form L-leucine by branched-chain amino-acid aminotransferase (IlvE) and tyrosine aminotransferase (TryB). L-Glutamic acid can also be transformed into oxoglutaric acid by these two enzymes. Tyrosine aminotransferase can be suppressed by lecuine, and inhibited by 2-keto-isovarlerate and its end product, tyrosine. 2-ketoisocaproate can not be introduced if 2-keto-isovarlerate inhibit TyrB and IlvE is absent.